AGORA2 Cutibacterium acnes HL005PA1: Terpenoid backbone biosynthesis
Organism: Cutibacterium acnes HL005PA1
18 reactions and 16 genes.

1. 1-deoxy-D-xylulose 5-phosphate synthase, EC 4.1.3.37
   Glyceraldehyde 3-phosphate + H+ + Pyruvate -> CO2 + 1-deoxy-D-xylulose 5-phosphate  (cytosol)
   Genes: 765096.3.1950.peg

2. 1-deoxy-D-xylulose reductoisomerase, reversible, EC 1.1.1.267
   1-deoxy-D-xylulose 5-phosphate + H+ + NADPH <-> 2-C-methyl-D-erythritol 4-phosphate + NADP+  (cytosol)
   Genes: HMPREF9594_RS04885 or WP_002545680.1

3. 2-C-methyl-D-erythritol 4-phosphate cytidylyltransferase, EC 2.7.7.60
   2-C-methyl-D-erythritol 4-phosphate + CTP + H+ -> 4-(cytidine 5-diphospho)-2-C-methyl-D-erythritol + Diphosphate  (cytosol)
   Genes: HMPREF9594_RS10045 or WP_002517178.1

4. 4-(cytidine 5-diphospho)-2-C-methyl-D-erythritol kinase, EC 2.7.1.148
   4-(cytidine 5-diphospho)-2-C-methyl-D-erythritol + ATP -> 2-phospho-4-(cytidine 5-diphospho)-2-C-methyl-D-erythritol + ADP + H+  (cytosol)
   Genes: HMPREF9594_RS10870

5. 2-C-methyl-D-erythritol 2,4-cyclodiphosphate synthase, EC 4.6.1.12
   2-phospho-4-(cytidine 5-diphospho)-2-C-methyl-D-erythritol -> 2-C-methyl-D-erythritol 2,4-cyclodiphosphate + CMP  (cytosol)
   Genes: HMPREF9594_RS10050 or WP_002518734.1

6. 2C-methyl-D-erythritol 2,4 cyclodiphosphate dehydratase, EC 1.17.7.1
   2-C-methyl-D-erythritol 2,4-cyclodiphosphate + NADH -> 1-hydroxy-2-methyl-2-(E)-butenyl 4-diphosphate + H2O + NAD+  (cytosol)
   Genes: HMPREF9594_RS04905

7. 1-hydroxy-2-methyl-2-(E)-butenyl 4-diphosphate reductase (dmpp), EC 1.17.1.2
   1-hydroxy-2-methyl-2-(E)-butenyl 4-diphosphate + H+ + NADH -> Dimethylallyl diphosphate + H2O + NAD+  (cytosol)
   Genes: WP_002515204.1 or HMPREF9594_RS00095

8. 4-hydroxy-3-methylbut-2-enyl diphosphate reductase (NADP), reversible, EC 1.17.1.2
   1-hydroxy-2-methyl-2-(E)-butenyl 4-diphosphate + H+ + NADPH <-> Dimethylallyl diphosphate + H2O + NADP+  (cytosol)
   Genes: WP_002515204.1 or HMPREF9594_RS00095

9. dimethylallyl-diphosphate:leachianone-G 2-dimethylallyltransferase
   Dimethylallyl diphosphate + Leachianone G <-> Diphosphate + Sophoraflavanone G  (cytosol)
   Genes: HMPREF9594_RS02185

10. dimethylallyl-diphosphate:naringenin 8-dimethylallyltransferase
   Dimethylallyl diphosphate + Naringenin <-> Flavaprenin + Diphosphate  (cytosol)
   Genes: HMPREF9594_RS07630 or WP_002515366.1

11. 1-hydroxy-2-methyl-2-(E)-butenyl 4-diphosphate reductase (ipdp), EC 1.17.1.2
   1-hydroxy-2-methyl-2-(E)-butenyl 4-diphosphate + H+ + NADH -> H2O + Isopentenyl diphosphate + NAD+  (cytosol)
   Genes: WP_002515204.1 or HMPREF9594_RS00095

12. geranylgeranyltranstransferase, EC 2.5.1.81
   2-trans,6-trans,10-trans-geranylgeranyl diphosphate(3-) + Isopentenyl diphosphate -> all-trans-Pentaprenyl diphosphate + Diphosphate  (cytosol)
   Genes: HMPREF9594_RS07495

13. trans-pentaprenyltranstransferase, EC 2.5.1.90
   Isopentenyl diphosphate + all-trans-Pentaprenyl diphosphate -> all-trans-Hexaprenyl diphosphate + Diphosphate  (cytosol)
   Genes: HMPREF9594_RS07495

14. trans-hexaprenyltranstransferase, EC 2.5.1.30
   all-trans-Hexaprenyl diphosphate + Isopentenyl diphosphate -> all-trans-Heptaprenyl diphosphate + Diphosphate  (cytosol)
   Genes: HMPREF9594_RS07495

15. all-trans-Heptaprenyltransferase, EC 2.5.1.90
   all-trans-Heptaprenyl diphosphate + Isopentenyl diphosphate -> all-trans-Octaprenyl diphosphate + Diphosphate  (cytosol)
   Genes: HMPREF9594_RS07495

16. All-trans-Octaprenyltransferase
   Isopentenyl diphosphate + all-trans-Octaprenyl diphosphate -> all-trans-Nonaprenyl diphosphate; solanesyl diphosphate + Diphosphate  (cytosol)
   Genes: HMPREF9594_RS07495

17. isopentenyl-diphosphateNAD(P)+ oxidoreductase, EC 1.17.1.2
   1-hydroxy-2-methyl-2-(E)-butenyl 4-diphosphate + H+ + NADPH -> H2O + Isopentenyl diphosphate + NADP+  (cytosol)
   Genes: WP_002515204.1 or HMPREF9594_RS00095

18. S-prenyl-L-cysteine:oxygen oxidoreductase
   H2O + O2 + Prenyl-L-cysteine -> L-cysteine + Hydrogen peroxide + Prenal  (cytosol)
   Genes: WP_002518120.1